Lactobacillus_reuteri_MM4_1A_ (opencobra/cobratoolbox): Galactose metabolism
Organism: Limosilactobacillus reuteri MM4-1A
6 reactions and 6 genes.

reaction | equation | compartment | EC | gene rule | PMID
LACZ: b-galactosidase | H2O + Lactose -> D-Galactose + D-glucose | cytosol | 3.2.1.108, 3.2.1.23 | (548485.3.peg.1727 and 548485.3.peg.1728) or 548485.3.peg.914 | -
GALK: Galactokinase | ATP + D-Galactose -> ADP + (2R,3R,4S,5R,6R)-3,4,5-trihydroxy-6-(hydroxymethyl)oxan-2-yl phosphate + H+ | cytosol | - | 548485.3.peg.64 | -
GALT: Galactose-1-Phosphate Uridylyltransferase | (2R,3R,4S,5R,6R)-3,4,5-trihydroxy-6-(hydroxymethyl)oxan-2-yl phosphate + H+ + UTP <-> Diphosphate + UDP-D-galactose(2-) | cytosol | 2.7.7.10, 2.7.7.64 | 548485.3.peg.1676 | -
UDPG4E: UDPglucose 4-Epimerase | UDPglucose <-> UDP-D-galactose(2-) | cytosol | 5.1.3.2 | 548485.3.peg.1676 | -
UGLT: UDPglucose-Hexose-1-Phosphate Uridylyltransferase | (2R,3R,4S,5R,6R)-3,4,5-trihydroxy-6-(hydroxymethyl)oxan-2-yl phosphate + UDPglucose <-> D-Glucose 1-phosphate + UDP-D-galactose(2-) | cytosol | 2.7.7.12 | - | -
GALU: UTP-Glucose-1-Phosphate Uridylyltransferase | D-Glucose 1-phosphate + H+ + UTP <-> Diphosphate + UDPglucose | cytosol | - | 548485.3.peg.1647 | -

Genes: 548485.3.peg.64, 548485.3.peg.1676, 548485.3.peg.1647, 548485.3.peg.1727, 548485.3.peg.1728, 548485.3.peg.914